Lysine biosynthesis - Streptomyces malaysiensis subsp. malaysiensis DSM 4137
KEGG pathway smal00300
Organism: Streptomyces malaysiensis subsp. malaysiensis DSM 4137 (Prokaryotes > Bacteria > Actinomycetota > Streptomyces)
Genes are placed on KEGG's reference pathway by orthology. The organism may not use every step.
Class: Metabolism > Amino acid metabolism

Lysine biosynthesis, succinyl-DAP pathway, aspartate => lysine (module M00016, complete in this genome)
(1) L-Aspartate => 4-Phospho-L-aspartate. ATP + L-Aspartate <=> ADP + 4-Phospho-L-aspartate (R00480, EC 2.7.2.4). Catalysed by aspartate kinase: SMALA_3708, SMALA_7682.
(2) 4-Phospho-L-aspartate => L-Aspartate 4-semialdehyde. L-Aspartate 4-semialdehyde + Orthophosphate + NADP+ <=> 4-Phospho-L-aspartate + NADPH + H+ (R02291, EC 1.2.1.11). Catalysed by aspartate-semialdehyde dehydrogenase: SMALA_3707, SMALA_2645.
(3) L-Aspartate 4-semialdehyde => (2S,4S)-4-Hydroxy-2,3,4,5-tetrahydrodipicolinate. L-Aspartate 4-semialdehyde + Pyruvate <=> (2S,4S)-4-Hydroxy-2,3,4,5-tetrahydrodipicolinate + H2O (R10147, EC 4.3.3.7). Catalysed by 4-hydroxy-tetrahydrodipicolinate synthase: SMALA_1843, SMALA_8338, SMALA_6306, SMALA_5668.
(4) (2S,4S)-4-Hydroxy-2,3,4,5-tetrahydrodipicolinate => 2,3,4,5-Tetrahydrodipicolinate. 2,3,4,5-Tetrahydrodipicolinate + NAD+ + H2O <=> (2S,4S)-4-Hydroxy-2,3,4,5-tetrahydrodipicolinate + NADH + H+ (R04198, EC 1.17.1.8). Catalysed by 4-hydroxy-tetrahydrodipicolinate reductase: SMALA_5663. Alternatively: 2,3,4,5-Tetrahydrodipicolinate + NADP+ + H2O <=> (2S,4S)-4-Hydroxy-2,3,4,5-tetrahydrodipicolinate + NADPH + H+ (R04199, EC 1.17.1.8). Catalysed by 4-hydroxy-tetrahydrodipicolinate reductase: SMALA_5663.
(5) 2,3,4,5-Tetrahydrodipicolinate => N-Succinyl-2-L-amino-6-oxoheptanedioate. Succinyl-CoA + 2,3,4,5-Tetrahydrodipicolinate + H2O <=> CoA + N-Succinyl-2-L-amino-6-oxoheptanedioate (R04365, EC 2.3.1.117). Catalysed by 2,3,4,5-tetrahydropyridine-2,6-dicarboxylate N-succinyltransferase: SMALA_1861.
(6) N-Succinyl-2-L-amino-6-oxoheptanedioate <=> N-Succinyl-LL-2,6-diaminoheptanedioate. N-Succinyl-LL-2,6-diaminoheptanedioate + 2-Oxoglutarate <=> N-Succinyl-2-L-amino-6-oxoheptanedioate + L-Glutamate (R04475, EC 2.6.1.17). Catalysed by acetylornithine/N-succinyldiaminopimelate aminotransferase: SMALA_6412; N-succinyldiaminopimelate aminotransferase: SMALA_4090.
(7) N-Succinyl-LL-2,6-diaminoheptanedioate => LL-2,6-Diaminoheptanedioate. N-Succinyl-LL-2,6-diaminoheptanedioate + H2O <=> Succinate + LL-2,6-Diaminoheptanedioate (R02734, EC 3.5.1.18). Catalysed by succinyl-diaminopimelate desuccinylase: SMALA_5091, SMALA_8092.
(8) LL-2,6-Diaminoheptanedioate <=> meso-2,6-Diaminoheptanedioate (R02735, EC 5.1.1.7). Catalysed by diaminopimelate epimerase: SMALA_5709, SMALA_4978.
(9) meso-2,6-Diaminoheptanedioate => L-Lysine. meso-2,6-Diaminoheptanedioate <=> L-Lysine + CO2 (R00451, EC 4.1.1.20). Catalysed by diaminopimelate decarboxylase: SMALA_6634, SMALA_1672, SMALA_6271, SMALA_5298, SMALA_3178.

Further reactions
  meso-2,6-Diaminoheptanedioate => UDP-N-acetylmuramoyl-L-alanyl-gamma-D-glutamyl-meso-2,6-diaminopimelate. ATP + UDP-N-acetylmuramoyl-L-alanyl-D-glutamate + meso-2,6-Diaminoheptanedioate <=> ADP + Orthophosphate + UDP-N-acetylmuramoyl-L-alanyl-gamma-D-glutamyl-meso-2,6-diaminopimelate (R02788, EC 6.3.2.13). Catalysed by UDP-N-acetylmuramoyl-L-alanyl-D-glutamate--2,6-diaminopimelate ligase: SMALA_2021.
  UDP-N-acetylmuramoyl-L-alanyl-gamma-D-glutamyl-meso-2,6-diaminopimelate => UDP-N-acetylmuramoyl-L-alanyl-D-glutamyl-6-carboxy-L-lysyl-D-alanyl-D-alanine. ATP + UDP-N-acetylmuramoyl-L-alanyl-gamma-D-glutamyl-meso-2,6-diaminopimelate + D-Alanyl-D-alanine <=> ADP + Orthophosphate + UDP-N-acetylmuramoyl-L-alanyl-D-glutamyl-6-carboxy-L-lysyl-D-alanyl-D-alanine (R04617, EC 6.3.2.10). Catalysed by UDP-N-acetylmuramoyl-tripeptide--D-alanyl-D-alanine ligase: SMALA_2020.
  L-Homoserine <=> L-Aspartate 4-semialdehyde. L-Homoserine + NAD+ <=> L-Aspartate 4-semialdehyde + NADH + H+ (R01773, EC 1.1.1.3). Catalysed by homoserine dehydrogenase: SMALA_5299, SMALA_3358.
  L-Homoserine <=> L-Aspartate 4-semialdehyde. L-Homoserine + NADP+ <=> L-Aspartate 4-semialdehyde + NADPH + H+ (R01775, EC 1.1.1.3). Catalysed by homoserine dehydrogenase: SMALA_5299, SMALA_3358.

Modules complete in this genome
  Lysine biosynthesis, succinyl-DAP pathway, aspartate => lysine (M00016)
